AGORA2 Klebsiella pneumoniae UHKPC48, a genome-scale metabolic model of Klebsiella pneumoniae UHKPC48: subsystems with one or two reactions
Reactions are grouped by the subsystem they have in other AGORA2 strains.

Biosynthesis of 12-, 14- and 16-membered macrolides
- 10-Deoxymethymycin + proton + Nicotinamide adenine dinucleotide phosphate - reduced + O2 => Water + Methymycin + Nicotinamide adenine dinucleotide phosphate in the cytoplasm. 10-deoxymethymycin,reduced ferredoxin:oxygen oxidoreductase (methymycin-forming), encoded by WP_004151384.1.
- 10-Deoxymethymycin + proton + Nicotinamide adenine dinucleotide phosphate - reduced + O2 => Water + Nicotinamide adenine dinucleotide phosphate + Neomethymycin in the cytoplasm. 10-deoxymethymycin,reduced ferredoxin:oxygen oxidoreductase (neomethymycin-forming), encoded by WP_004151384.1.

Polycyclic aromatic hydrocarbon degradation
- 1-Hydroxy-2-naphthoate + 2 proton + Nicotinamide adenine dinucleotide - reduced + O2 => 1,2-Naphthalenediol + Carbon dioxide + Water + Nicotinamide adenine dinucleotide in the cytoplasm. Salicylate hydroxylase (EC 1.14.13.1), encoded by HK51_RS18695.
- proton + Nicotinamide adenine dinucleotide - reduced + O2 + Salicylic acid, o-Hydroxybenzoic acid => Catechol + Carbon dioxide + Water + Nicotinamide adenine dinucleotide in the cytoplasm. salicylate,NADH:oxygen oxidoreductase (1-hydroxylating, decarboxylating) (EC 1.14.13.1), encoded by HK51_RS18695.

Toluene degradation
- (Hydroxymethylphenyl)succinyl-CoA + Nicotinamide adenine dinucleotide <=> Benzoylsuccinyl-CoA + proton + Nicotinamide adenine dinucleotide - reduced in the cytoplasm. (3S)-3-Hydroxyacyl-CoA:NAD+ oxidoreductase, encoded by HK51_RS15325 or WP_071526697.1 or HK51_RS09615 or HK51_RS05920.
- 4-Methylmuconolactone <=> 3-Methylmuconolactone in the cytoplasm. 4-Carboxymethyl-4-methylbut-2-en-1,4-olide methylmutase, encoded by WP_004151322.1.

Carbon fixation pathways in prokaryotes
- 3-hydroxypropanoyl-CoA(4-) <=> Water + acryloyl-CoA(4-) in the cytoplasm. 3-Hydroxypropionyl-CoA hydro-lyase, encoded by HK51_RS15325 or HK51_RS05920 or HK51_RS01810 or WP_002911425.1.

alpha-Linolenic acid metabolism
- 8-[(1R,2R)-3-Oxo-2-{(Z)-pent-2-enyl}cyclopentyl]octanoate + Nicotinamide adenine dinucleotide phosphate <=> 9(S),13(S)-12-Oxo-PDA + proton + Nicotinamide adenine dinucleotide phosphate - reduced in the cytoplasm. 8-[(1R,2R)-3-oxo-2-{(Z)-pent-2-enyl}cyclopentyl]octanoate:NADP+ 4-oxidoreductase, encoded by WP_002902287.1.

Tropane, piperidine and pyridine alkaloid biosynthesis
- L-allysine => Water + proton + 1-piperideine-6-carboxylate in the cytoplasm. 2-Aminoadipate 6-semialdehyde (EC 1.2.1.31, 1.4.1.18), encoded by HK51_RS06510.

Glycine, serine and threonine metabolism
- 2-Aminobut-2-enoate + Water <=> 2-Oxobutanoate + Ammonium in the cytoplasm. 2-Aminobut-2-enoate aminohydrolase (spontaneous), encoded by HK51_RS01540.

Phosphonate and phosphinate metabolism
- (2-Aminoethyl)phosphonate + Pyruvate => L-alanine + Phosphonoacetaldehyde in the cytoplasm. 2 aminoethylphosphonate pyruvate transaminase (EC 2.6.1.37), encoded by HK51_RS25755.

Ether lipid metabolism
- Acyl coenzyme A + 1-Alkenylglycerophosphocholine <=> Choline plasmalogen + Coenzyme A + proton in the cytoplasm. Acyl-CoA:1-O-alk-1-enyl-glycero-3-phosphocholine 2-O-acyltransferase, encoded by WP_002922462.1.

Stilbene, coumarine and lignin synthesis
- cis-beta-D-Glucosyl-2-hydroxycinnamate + Water => cis-2-coumarate + D-glucose + proton in the cytoplasm. Beta-D-Glucosyl-2-Coumarinate Glucohydrolase (EC 3.2.1.21), encoded by HK51_RS08365.

Atrazine degradation
- Biuret + Water <=> Allophanate + Ammonium in the cytoplasm. biuret amidohydrolase, encoded by WP_002919144.1 or HK51_RS08095.
- Biuret + Water + proton <=> Carbon dioxide + Ammonium + Urea in the cytoplasm. Biuret amidohydrolase, encoded by WP_002919144.1 or HK51_RS08095.

Transport, extracellular
- Benzamide [extracellular] <=> Benzamide [periplasm]. Benzamide diffusion extracellular to periplasm, no gene assigned.

C5-branched dibasic acid metabolism
- (3S)-Citryl-CoA <=> Acetyl-CoA + proton + Oxaloacetate in the cytoplasm. (3S)-citryl-CoA oxaloacetate-lyase (acetyl-CoA-forming), encoded by WP_002900669.1 or HK51_RS12140.

Oxidative phosphorylation
- 2 Ferrocytochrome C + Hydrogen peroxide + 2 proton => 2 Ferricytochrome c + 2 Water in the cytoplasm. Cytochrome c peroxidase (EC 1.11.1.5), encoded by WP_002904972.1.
- Water + Diphosphate => proton + 2 hydrogenphosphate in the cytoplasm. Inorganic Diphosphatase (EC 3.6.1.1), encoded by HK51_RS13765 or WP_002886766.1 or HK51_RS25135 or WP_002916848.1.

Cyanoamino acid metabolism
- Cyanoglucoside + Water <=> Cyanohydrin + D-glucose in the cytoplasm. Cyanoglycoside glucohydrolase, encoded by HK51_RS08365.
- (Z)-Phenylacetaldehyde oxime <=> Benzyl cyanide + Water in the cytoplasm. (Z)-phenylacetaldehyde-oxime hydro-lyase, encoded by HK51_RS16315 or WP_002910887.1 or HK51_RS02105 or WP_002884943.1.

Biosynthesis of siderophore group nonribosomal peptides
- Water + Isochorismate => 2,3-Dihydro-2,3-dihydroxybenzoate + Pyruvate in the cytoplasm. isochorismatase (EC 3.3.2.1), encoded by HK51_RS00895 or WP_002893884.1 or HK51_RS05750 or WP_002890202.1.
- 2,3-Dihydro-2,3-dihydroxybenzoate + Nicotinamide adenine dinucleotide <=> 2,3-Dihydroxybenzoate + proton + Nicotinamide adenine dinucleotide - reduced in the cytoplasm. 2,3-dihydro-2,3-dihydroxybenzoate dehydrogenase (EC 1.3.1.28), encoded by HK51_RS00900.

Nicotine degradation
- 2,6-Dihydroxypseudooxynicotine + Water <=> 2,6-Dihydroxypyridine + 4-Methylaminobutyrate + proton in the cytoplasm. 2,6-dihydroxypseudooxynicotine hydrolase, encoded by HK51_RS07345.
- 2,3-Dimethylmalate <=> Propionate + Pyruvate in the cytoplasm. 2,3-Dimethylmalate pyruvate-lyase, encoded by WP_002913098.1.

Diterpenoid biosynthesis
- 2-Oxoglutarate + Gibberellin A9 + O2 <=> Carbon dioxide + Gibberellin A4 + Succinate in the cytoplasm. (Gibberellin-9),2-oxoglutarate:oxygen oxidoreductase (3beta-hydroxylating), encoded by WP_002890197.1.
- 2-Oxoglutarate + Gibberellin 20 + O2 => Carbon dioxide + Gibberellin 1 + Succinate in the cytoplasm. (Gibberellin-20),2-oxoglutarate:oxygen oxidoreductase (3beta-hydroxylating), encoded by WP_002890197.1.

Heparan sulfate degradation
- Water + Lactulose => D-Fructose + D-Galactose in the cytoplasm. B-galactosidase (Lactulose), encoded by 1284801.3.2503_12.peg or 1284801.3.4457_16.peg.

tRNA Charging
- L-Glutamyl-tRNA(Glu) + proton + Nicotinamide adenine dinucleotide phosphate - reduced => L-Glutamate 1-semialdehyde + Nicotinamide adenine dinucleotide phosphate + tRNA (Glu) in the cytoplasm. glutamyl-tRNA reductase (EC 1.2.1.70), encoded by WP_002910404.1 or HK51_RS04535.
- ATP + L-glutamate + tRNA (Glu) => AMP + L-Glutamyl-tRNA(Glu) + Diphosphate in the cytoplasm. Glutamyl-tRNA synthetase (EC 6.1.1.17), encoded by HK51_RS05775.

Inorganic ion metabolism
- Mercury + Nicotinamide adenine dinucleotide phosphate <=> proton + Hg2+ + Nicotinamide adenine dinucleotide phosphate - reduced in the cytoplasm. Hg:NADP+ oxidoreductase, encoded by HK51_RS07230.

Xylene degradation
- 2-Hydroxy-6-oxo-7-methylocta-2,4-dienoate + Water <=> proton + Isobutyrate, 2-Methylpropanoate + 2-Oxopent-4-enoate in the cytoplasm. 2-Hydroxy-6-oxo-7-methylocta-2,4-dienoate acylhydrolase, encoded by HK51_RS07345.
- Acetate + proton + 2-Oxopent-4-enoate <=> 2-Hydroxy-6-oxo-hept-2,4-dienoate + Water in the cytoplasm. 2-hydroxymuconic semi-aldehyde (m-xylene), encoded by HK51_RS07345.

Glycosphingolipid metabolism
- gibberellin A1(1-) + Water => GA2 + D-Galactose in the cytoplasm. Beta-Galactosidase (EC 3.2.1.23), encoded by HK51_RS14775 or HK51_RS05180 or WP_002892001.1.

Arachidonic acid metabolism
- 5(S)-HPETE(1-) + 2 Reduced glutathione => 5(S)-HETE + Oxidized glutathione + Water in the cytoplasm. Glutathione Peroxidase (EC 1.11.1.9), encoded by HK51_RS04015 or WP_002901230.1 or WP_002909084.1.

Histone phosphorylation
- Protein serine <=> [Protein]-D-serine in the cytoplasm. [Protein]-L-serine epimerase, encoded by HK51_RS24305 or WP_002883026.1.
- ATP + Protein histidine => ADP + proton + Protein N-pros-phosphohistidine in the cytoplasm. ATP:protein-L-histidine N(pi)-phosphotransferase, encoded by WP_002913195.1 or HK51_RS02190 or HK51_RS06105.

Limonene and pinene degradation
- cis-2-Methyl-5-isopropylhexa-2,5-dienal + Water + Nicotinamide adenine dinucleotide <=> cis-2-Methyl-5-isopropylhexa-2,5-dienoic acid + 2 proton + Nicotinamide adenine dinucleotide - reduced in the cytoplasm. cis-2-Methyl-5-isopropylhexa-2,5-dienal dehydrogenase, encoded by WP_002913227.1 or WP_002920570.1 or HK51_RS22785 or HK51_RS21935 or WP_002905425.1.
- Water + Nicotinamide adenine dinucleotide + trans-2-Methyl-5-isopropylhexa-2,5-dienal <=> 2 proton + Nicotinamide adenine dinucleotide - reduced + trans-2-Methyl-5-isopropylhexa-2,5-dienoic acid in the cytoplasm. trans-2-Methyl-5-isopropylhexa-2,5-dienal dehydrogenase, encoded by HK51_RS21935 or HK51_RS22785 or WP_002913227.1 or WP_002920570.1 or WP_002905425.1.

Primary amine metabolism
- Water + N-Methyl-2-oxoglutaramate <=> 2-Oxoglutarate + methylammonium in the cytoplasm. N-Methyl-2-oxoglutaramate methylamidohydrolase, encoded by WP_004151874.1.

D-Arginine and D-ornithine metabolism
- Ornithine <=> D-ornithinium(1+) in the cytoplasm. Ornithine racemase, encoded by HK51_RS15325 or HK51_RS05920.

Oxalate metabolism
- ATP + Coenzyme A + proton + oxalate(2-) <=> AMP + oxalyl-CoA + Diphosphate in the cytoplasm. Oxalate:CoA ligase (AMP-forming) (EC 6.2.1.8), encoded by HK51_RS07315.

Aminophosphonate metabolism
- Water + Phosphonoacetaldehyde => Acetaldehyde + hydrogenphosphate in the cytoplasm. phosphonoacetaldehyde hydrolase (EC 3.11.1.1), encoded by WP_002923203.1 or HK51_RS25760.

CoA catabolism
- Water + pantetheine => cysteaminium + (R)-Pantothenate in the cytoplasm. (R)-Pantetheine Amidohydrolase (EC 3.5.1.92), encoded by HK51_RS15490 or WP_002903056.1 or WP_002901538.1 or HK51_RS16825.
- N-[(R)-pantothenoyl]-L-cysteinate + ATP <=> N-((R)-4-Phosphopantothenoyl)-L-cysteine + ADP + proton in the cytoplasm. ATP:Pantothenate 4-Phosphotransferase (EC 2.7.1.33), encoded by HK51_RS19705.

Lipoate metabolism
- ATP + Lipoate <=> lipoyl-AMP(1-) + Diphosphate in the cytoplasm. RE1944 (EC 2.3.1.65), encoded by HK51_RS19805 or HK51_RS19800 or HK51_RS26275.

Phosphatidylinositol phosphate metabolism
- Water + 1-phosphatidyl-1D-myo-inositol 3-phosphate(3-) <=> 1-phosphatidyl-1D-myo-inositol(1-) + hydrogenphosphate in the cytoplasm. RE3270C, encoded by WP_004140335.1.

Carbon fixation in photosynthetic organisms
- Water + Sedoheptulose 1,7-bisphosphate => hydrogenphosphate + Sedoheptulose 7-phosphate in the cytoplasm. Sedoheptulose 1,7-bisphosphate 1-phosphohydrolase, encoded by HK51_RS13320.

Isoquinoline alkaloid biosynthesis
- S-Adenosyl-L-methionine + Phospholipid olefinic fatty acid <=> S-Adenosyl-L-homocysteine + proton + Phospholipid methylene fatty acid in the cytoplasm. S-Adenosyl-L-methionine:unsaturated-phospholipid methyltransferase, encoded by HK51_RS15265.

Bile acid synthesis
- Nicotinamide adenine dinucleotide + 5beta-cholestane-3alpha,7alpha,26-triol <=> proton + Nicotinamide adenine dinucleotide - reduced + 3alpha,7alpha-dihydroxy-5beta-cholestan-26-al in the cytoplasm. Alcohol Dehydrogenase Bile Acid Biosynthesis, encoded by HK51_RS14640 or WP_004151427.1 or WP_020314595.1 or HK51_RS10120 or HK51_RS25145 or WP_004151164.1 or WP_002904422.1 or HK51_RS14035 or HK51_RS03855 or HK51_RS22040 or HK51_RS0128030 or WP_002886990.1 or WP_002901714.1 or WP_004151585.1 or WP_002901258.1.